Nitrogen metabolism in Klebsiella pneumoniae subsp. pneumoniae MGH 78578
Subsystem of Published model iYL1228, a genome-scale metabolic model of Klebsiella pneumoniae subsp. pneumoniae MGH 78578. It holds 8 reactions and 6 genes.
The model file names no subsystems; reactions are grouped by the subsystem or pathway that their identifiers have in BiGG, VMH, KEGG or MetaCyc, so a group may be only a fragment of its pathway.

1. 4-(2-Aminoethyl)-1,2-benzenediol:oxygen oxidoreductase(deaminating)(flavin-containing) (42A12BOOXpp), EC 1.4.3.21, 1.4.3.4, 1.4.9.2
   Dopamine + H2O + O2 -> 3,4-Dihydroxyphenylacetaldehyde + Hydrogen peroxide + Ammonium  (periplasm)
   Genes: KPN_01467

2. allantoinase (ALLTN), EC 3.5.2.5
   Allantoin + H2O -> Allantoate + H+  (cytoplasm)
   Genes: KPN_01787

3. NADH:flavorubredoxin oxidoreductase (NHFRBO), EC 1.7.1.14
   H+ + NADH + 2 Nitric oxide -> H2O + Nitrous oxide + NAD+  (cytoplasm)
   Genes: KPN_03045 and KPN_03046

4. nitric oxide dioxygenase (NODOx), EC 1.14.12.17
   NADH + 2 Nitric oxide + 2 O2 -> H+ + NAD+ + 2 Nitrate  (cytoplasm)
   Genes: KPN_02877

5. nitric oxide dioxygenase (NODOy), EC 1.14.12.17
   NADPH + 2 Nitric oxide + 2 O2 -> H+ + NADP+ + 2 Nitrate  (cytoplasm)
   Genes: KPN_02877

6. Phenethylamine oxidase (PEAMNOpp), EC 1.4.3.21, 1.4.3.22, 1.4.3.4
   H2O + O2 + Phenethylamine -> Hydrogen peroxide + Ammonium + Phenylacetaldehyde  (periplasm)
   Genes: KPN_01467

7. Tyramine:oxygen oxidoreductase(deaminating)(flavin-containing) (periplasm) (TYROXDApp), EC 1.4.3.21, 1.4.3.22, 1.4.3.4
   H2O + O2 + Tyramine -> 4-Hydroxyphenylacetaldehyde + Hydrogen peroxide + Ammonium  (periplasm)
   Genes: KPN_01467

8. Ureidoglycolate hydrolase (UGLYCH), EC 3.5.1.116, 3.5.3.19
   H2O + 2 H+ + (-)-Ureidoglycolate -> CO2 + Glyoxylate + 2 Ammonium  (cytoplasm)
   Genes: KPN_01762

Genes: KPN_01467, KPN_01787, KPN_03045, KPN_03046, KPN_02877, KPN_01762